One subsystem of filtered-Reactions.tbl (DriesClose/Validation-PaRMMoSaHN), a genome-scale metabolic model of an organism or community that the file does not name: 13 reactions and 3 genes.

1. Adenosine aminohydrolase, EC 3.5.4.4
   H2O + H+ + Adenosine → NH3 + Inosine  (cytosol)
   Genes: KDHFCO_01595

2. inosine:phosphate alpha-D-ribosyltransferase, EC 2.4.2.1
   Phosphate + Inosine ⇌ Ribose 1-phosphate + HYXN  (cytosol)
   Genes: KDHFCO_08290

3. Deoxyinosine:orthophosphate ribosyltransferase, EC 2.4.2.2, 2.4.2.4
   Phosphate + Deoxyinosine ⇌ HYXN + deoxyribose-1-phosphate  (cytosol)
   Genes: KDHFCO_05560 or KDHFCO_08290

4. Deoxyguanosine:orthophosphate ribosyltransferase, EC 2.4.2.2, 2.4.2.4
   Phosphate + Deoxyguanosine ⇌ Guanine + deoxyribose-1-phosphate  (cytosol)
   Genes: KDHFCO_05560 or KDHFCO_08290

5. guanosine:phosphate alpha-D-ribosyltransferase, EC 2.4.2.1
   Phosphate + Guanosine ⇌ Ribose 1-phosphate + Guanine  (cytosol)
   Genes: KDHFCO_08290

6. Adenosine:phosphate alpha-D-ribosyltransferase, EC 2.4.2.1
   Phosphate + Adenosine ⇌ Adenine + Ribose 1-phosphate  (cytosol)
   Genes: KDHFCO_08290

7. Deoxyadenosine:orthophosphate ribosyltransferase, EC 2.4.2.1
   Phosphate + Deoxyadenosine ⇌ Adenine + deoxyribose-1-phosphate  (cytosol)
   Genes: KDHFCO_08290

8. deoxyuridine:orthophosphate 2-deoxy-D-ribosyltransferase, EC 2.4.2.2, 2.4.2.4
   Phosphate + Deoxyuridine ⇌ Uracil + deoxyribose-1-phosphate  (cytosol)
   Genes: KDHFCO_05560 or KDHFCO_08290

9. purine-nucleoside:phosphate ribosyltransferase, EC 2.4.2.1
   Phosphate + Nebularine ⇌ Ribose 1-phosphate + Purine  (cytosol)
   Genes: KDHFCO_08290

10. N-Ribosylnicotinamide:orthophosphate ribosyltransferase, EC 2.4.2.1
   Phosphate + N-Ribosylnicotinamide → H+ + Ribose 1-phosphate + Nicotinamide  (cytosol)
   Genes: KDHFCO_08290

11. Nicotinate D-ribonucleoside:orthophosphate ribosyltransferase, EC 2.4.2.1
   Phosphate + Nicotinate D-ribonucleoside → H+ + Ribose 1-phosphate + Niacin  (cytosol)
   Genes: KDHFCO_08290

12. Xanthosine:orthophosphate ribosyltransferase, EC 2.4.2.1
   Phosphate + Xanthosine → Ribose 1-phosphate + XAN  (cytosol)
   Genes: KDHFCO_08290

13. Deoxyadenosine aminohydrolase, EC 3.5.4.4
   H2O + H+ + Deoxyadenosine → NH3 + Deoxyinosine  (cytosol)
   Genes: KDHFCO_01595

Genes: KDHFCO_01595, KDHFCO_08290, KDHFCO_05560

Subsystem: adenine and adenosine salvage V